Pyrimidine catabolism in Helicobacter pylori GAM250T
Subsystem of AGORA2 Helicobacter pylori GAM250T, a genome-scale metabolic model of Helicobacter pylori GAM250T, version 2.01. It holds 11 reactions and 6 genes.
Reactions are grouped by the subsystem they have in other AGORA2 strains.

reaction | equation | compartment | EC | gene rule | PMID
2DOHMC5DPT: ATP:2-deoxy-5-hydroxymethylcytidine-5-diphosphate phosphotransferase | 2-Deoxy-5-hydroxymethylcytidine-5-diphosphate + ATP ⇌ 2-Deoxy-5-hydroxymethylcytidine-5-triphosphate + ADP | cytoplasm | - | WP_000813752.1 | -
DUTPDP: DUTP Diphosphatase | dUTP + H2O → dUMP + H+ + Diphosphate | cytoplasm | 3.6.1.-, 3.6.1.23, 3.6.1.9 | HMPREF1412_RS09140 | -
NTD1: 5-Nucleotidase (dUMP) | dUMP + H2O → Deoxyuridine + phosphate | cytoplasm | 3.1.3.5, 3.1.3.89 | WP_001950188.1 or HMPREF1412_RS07580 | -
NTD2: 5-Nucleotidase (UMP) | H2O + UMP → phosphate + Uridine | cytoplasm | 3.1.3.5 | WP_001950188.1 | -
NTD3: 5-Nucleotidase (dCMP) | dCMP + H2O → Deoxycytidine + phosphate | cytoplasm | 3.1.3.5, 3.1.3.89 | WP_001950188.1 | -
DCYTD: Deoxycytidine Deaminase | Deoxycytidine + H2O + H+ → Deoxyuridine + Ammonium | cytoplasm | 3.5.4.5 | HMPREF1412_RS03750 | -
NTD4: 5-Nucleotidase (CMP) | CMP + H2O → Cytidine + phosphate | cytoplasm | 3.1.3.5, 3.1.3.91 | WP_001950188.1 | -
CYTD: Cytidine Deaminase | Cytidine + H2O + H+ → Ammonium + Uridine | cytoplasm | 3.5.4.5 | HMPREF1412_RS03750 | -
NTD5: 5-Nucleotidase (dTMP) | dTMP + H2O → phosphate + Thymidine | cytoplasm | 3.1.3.35, 3.1.3.5, 3.1.3.89 | WP_001950188.1 | -
r0236: 5, 6-Dihydrouracil:NAD+ Oxidoreductase | 5,6-dihydrouracil + NAD+ → H+ + NADH + uracil | cytoplasm | 1.3.1.1 | WP_001950281.1 | -
r0330: 5, 6-Dihydrothymine:NAD+ Oxidoreductase | H+ + NADH + Thymine → 5,6-dihydrothymine + NAD+ | cytoplasm | 1.3.1.1 | WP_001950281.1 | -

Genes: WP_000813752.1, HMPREF1412_RS03750, HMPREF1412_RS09140, WP_001950188.1, HMPREF1412_RS07580, WP_001950281.1